Organism: Homo sapiens
Category: Metabolic

Description:
A triglyceride (TG, triacylglycerol, TAG, or triacylglyceride) is an ester derived from glycerol and three fatty acids. Triglycerides are the main constituents of body fat in humans and other animals, as well as vegetable fat. They are also present in the blood to enable the bidirectional transference of adipose fat and blood glucose from the liver, and are a major component of human skin oils. (Wikipedia) De novo biosynthesis of triglycerides is also known as the phosphatidic acid pathway, and it is mainly associated with the liver and adipose tissue. All membrane-localized enzymes are coloured dark green in the image. First, dihydroxyacetone phosphate (or glycerone phosphate) from glycolysis is used by the cytosolic enzyme glycerol-3-phosphate dehydrogenase [NAD(+)] to synthesize sn-glycerol 3-phosphate. Second, the mitochondrial outer membrane enzyme glycerol-3-phosphate acyltransferase esterifies an acyl-group to the sn-1 position of sn-glycerol 3-phosphate to form 1-acyl-sn-glycerol 3-phosphate (lysophosphatidic acid or LPA). The next three steps are localized to the endoplasmic reticulum membrane. The enzyme 1-acyl-sn-glycerol-3-phosphate acyltransferase converts LPA into phosphatidic acid (1,2-diacyl-sn-glycerol 3-phosphate) by esterifying an acyl-group to the sn-2 position of the glycerol backbone. Next, magnesium-dependent phosphatidate phosphatase catalyzes the conversion of phosphatidic acid into diacylglycerol. Last, the enzyme diacylglycerol O-acyltransferase synthesizes triacylglycerol from diacylglycerol and a fatty acyl-CoA.

Steps:
1. NADH + Dihydroxyacetone phosphate + Hydrogen Ion => NAD + Glycerol 3-phosphate; enzyme: Glycerol-3-phosphate dehydrogenase [NAD(+)], cytoplasmic (GPD1)
2. Eicosanoyl-CoA + Glycerol 3-phosphate => Coenzyme A + LPA(20:0/0:0); enzyme: Glycerol-3-phosphate acyltransferase 1, mitochondrial (GPAM)
3. LPA(20:0/0:0) + Stearoyl-CoA => Coenzyme A + PA(20:0/18:0); enzyme: 1-acyl-sn-glycerol-3-phosphate acyltransferase alpha (AGPAT1)
4. Water + PA(20:0/18:0) => DG(20:0/18:0/0:0) + Phosphate; enzyme: Phosphatidate phosphatase LPIN1 (LPIN1)
5. DG(20:0/18:0/0:0) + Meadoyl-CoA => Coenzyme A + TG(20:0/18:0/20:3(5Z,8Z,11Z)); enzyme: Diacylglycerol O-acyltransferase 1 (DGAT1)

Linked pathways:
Glycolysis via Dihydroxyacetone phosphate

Proteins:
Glycerol-3-phosphate acyltransferase 1, mitochondrial (GPAM, Q9HCL2); Glycerol-3-phosphate dehydrogenase [NAD(+)], cytoplasmic (GPD1, P21695); 1-acyl-sn-glycerol-3-phosphate acyltransferase alpha (AGPAT1, Q99943); Diacylglycerol O-acyltransferase 1 (DGAT1, O75907); Phosphatidate phosphatase LPIN1 (LPIN1, Q14693)

Metabolites:
Coenzyme A; DG(20:0/18:0/0:0); Dihydroxyacetone phosphate; Eicosanoyl-CoA; Glycerol 3-phosphate; Hydrogen Ion; LPA(20:0/0:0); Meadoyl-CoA; NAD; NADH; PA(20:0/18:0); Phosphate; Stearoyl-CoA; TG(20:0/18:0/20:3(5Z,8Z,11Z)); Water

References:
PMID 18238778, PMID 21873652, PMID 16214399, PMID 8944226, PMID 24549054, PMID 7772607, PMID 14702039, PMID 17974005

Pathway: De Novo Triacylglycerol Biosynthesis TG(20:0/18:0/20:3(5Z,8Z,11Z)) (SMP0018940, PW019815)